One subsystem of SRR9220387.asm1 (Gibbons-Lab/2021_microbiome_course_data), a genome-scale metabolic model of an organism or community that the file does not name: 5 reactions and 15 genes.
The model file names no subsystems; reactions are grouped by the subsystem or pathway that their identifiers have in BiGG, VMH, KEGG or MetaCyc, so a group may be only a fragment of its pathway.

reaction | equation | compartment | EC | gene rule | PMID
CELLBpts_2 | Cellobiose [extracellular space] + 2 H+ [cytosol] + Phosphoenolpyruvate [cytosol] → Cellobiose 6 phosphate C12H21O14P [cytosol] + Pyruvate [cytosol] | several | - | k141_48_150 or (k141_48_149 and k141_48_150) or (k141_48_150 and k141_4_161 and k141_4_163) or (k141_48_151 and k141_4_161 and k141_4_162) | -
DACHpts | Diacetylchitobiose [extracellular space] + Phosphoenolpyruvate [cytosol] → Diacetylchitobiose-6-phosphate [cytosol] + Pyruvate [cytosol] | several | - | k141_48_149 and k141_4_162 and k141_4_163 | -
GLCADpts | Alpha D-glucose [extracellular space] + Phosphoenolpyruvate [cytosol] → Alpha-D-glucose 6 phosphate [cytosol] + Pyruvate [cytosol] | several | - | k141_112_26 or k141_16_52 or (k141_112_26 and k141_89_144) or (k141_48_95 and k141_89_144) | -
D-sorbitol transport via PEP:Pyr PTS | Phosphoenolpyruvate [cytosol] + D-Sorbitol [extracellular space] → Pyruvate [cytosol] + D-Sorbitol 6-phosphate [cytosol] | several | - | k141_89_143 or (k141_37_44 and k141_37_45) or (k141_37_43 and k141_37_44 and k141_37_45) | -
TGTpts | Phosphoenolpyruvate [cytosol] + Tagatose [extracellular space] → Pyruvate [cytosol] + D-Tagatose 6-phosphate [cytosol] | several | - | k141_147_119 | -

Genes: k141_48_150, k141_48_149, k141_4_161, k141_4_163, k141_48_151, k141_4_162, k141_112_26, k141_16_52, k141_89_144, k141_48_95, k141_89_143, k141_37_44, k141_37_45, k141_37_43, k141_147_119

Subsystem: PEP-dependent transporter